One subsystem of The Consensus Genome-Scale Metabolic Model of Yeast (hongzhonglu/digital_cell_course), a genome-scale metabolic model of Saccharomyces cerevisiae S288C: 20 reactions and 21 genes.

- 5'-S-methyl-5'-thioadenosine + phosphate -> adenine + S-methyl-5-thio-alpha-D-ribose 1-phosphate in the cytoplasm. 5'-methylthioadenosine phosphorylase (EC 2.4.2.28), encoded by MEU1. PMID 14506228.
- S-methyl-5-thio-alpha-D-ribose 1-phosphate <-> S-methyl-5-thio-D-ribulose 1-phosphate in the cytoplasm. 5-methylthioribose-1-phosphate isomerase, encoded by MRI1. PMID 14506228.
- S-methyl-5-thio-D-ribulose 1-phosphate -> 5-(methylsulfanyl)-2,3-dioxopentyl phosphate + H2O in the cytoplasm. 5-methylthio-5-deoxy-D-ribulose 1-phosphate dehydratase, encoded by MDE1. PMID 14506228. MetaNetX ID curated (PR #220)
- 5-(methylsulfanyl)-2,3-dioxopentyl phosphate + 3 H2O -> 4-methylthio-2-oxobutanoate + formate + 6 H+ + phosphate in the cytoplasm. 2,3-diketo-5-methylthio-1-phosphopentane degradation reaction (EC 1.13.11.54, 3.1.3.77), encoded by UTR4 and ADI1. PMID 14506228.
- 4-methylthio-2-oxobutanoate + L-glutamate -> 2-oxoglutarate + L-methionine in the cytoplasm. 2-keto-4-methylthiobutyrate transamination, encoded by BAT1 or BAT2 or ARO8 or ARO9. PMID 14506228.
- 2-oxobutanoate + L-glutamate <-> 2-oxoglutarate + 2-aminobutanoate in the cytoplasm. 2-aminobutanoate:2-oxoglutarate aminotransferase (EC 2.6.1.42), no gene assigned. added after the Biolog update (PR #149); 2-aminobutanoate_N Source
- ATP + H2O + L-methionine -> diphosphate + phosphate + S-adenosyl-L-methionine in the cytoplasm. methionine adenosyltransferase (EC 2.5.1.6), encoded by SAM2 or SAM1. PMID 194884.
- 2-(3-amino-3-carboxypropyl)-L-histidine + S-adenosyl-L-methionine -> 2-[3-carboxy-3-(methylammonio)propyl]-L-histidine + H+ + S-adenosyl-L-homocysteine in the cytoplasm. diphthine synthase (EC 2.1.1.314), encoded by DPH5. PMID 1508200.
- H2O + S-adenosyl-L-homocysteine -> adenosine + L-homocysteine in the cytoplasm. adenosylhomocysteinase (EC 3.3.1.1), encoded by SAH1. PMID 15556636.
- 5-methyltetrahydropteroyltri-L-glutamic acid + L-homocysteine -> L-methionine + tetrahydropteroyltri-L-glutamic acid in the cytoplasm. 5-methyltetrahydropteroyltriglutamate-homocysteine S-methyltransferase (EC 2.1.1.14), encoded by MET6. PMID 3542720.
- H2O + N(alpha)-acetyl-L-methionine <-> acetate + L-methionine in the cytoplasm. N-Acyl-Aliphatic-L-Amino Acid Amidohydrolase (EC 3.5.1.14), no gene assigned. added after the Biolog update (PR #149); N(alpha)-acetyl-L-methionine_S Source
- 5-methyltetrahydrofolate + L-homocysteine -> L-methionine + THF in the cytoplasm. methionine synthase (EC 2.1.1.14), encoded by MET6. PMID 16083849. model.S(601,584) curated (PR #222)
- S-sulfanyl-[L-cysteine desulfurase] + [disordered-form [Fe-S] cluster scaffold protein] -> S-sulfanyl-[cysteine desulfurase]-[disordered-form scaffold protein] complex in the mitochondrion. Iron sulfur cluster assembly protein 2, mitochondrial (Iron sulfur cluster scaffold protein 2), encoded by ISU2 or ISU1. added after new annotation (PR #142)
- H2O + 3-sulfino-L-alanine -> H+ + L-alanine + sulphite in the cytoplasm. 3-Sulfino-L-alanine 4-carboxy-lyase (EC 3.13.1.-), no gene assigned. added after the Biolog update (PR #149); rhea:28278;3-sulfino-L-alanine_S Source | model.S(601,3735) curated (PR #222)
- coenzyme A + H+ + N-acetyl-L-cysteine <-> acetyl-CoA + L-cysteine in the cytoplasm. Amino-Acid N-Acetyltransferase, no gene assigned. added after the Biolog update (PR #149); bigg:RE2223M;N-acetyl-L-cysteine_S Source
- acetyl-CoA + L-homoserine -> coenzyme A + O-acetyl-L-homoserine in the cytoplasm. homoserine O-trans-acetylase (EC 2.3.1.31), encoded by MET2. PMID 16232856.
- hydrogen sulfide + O-acetyl-L-homoserine -> acetate + L-homocysteine in the cytoplasm. O-acetylhomoserine (thiol)-lyase (EC 2.5.1.47, 2.5.1.49), encoded by MET17. PMID 15042590. model.S(601,655) curated (PR #222)
- L-cysteine + O-succinyl-L-homoserine <-> H+ + L-cystathionine + succinate in the cytoplasm. O-succinylhomoserine lyase (L-cysteine) (EC 4.4.1.1), encoded by HSU1 or YML082W or CYS3. PMID 8511969.
- H2O + L-cystathionine -> 2-oxobutanoate + ammonium + L-cysteine in the cytoplasm. cystathionine g-lyase (EC 4.4.1.1), encoded by CYS3. PMID 1577698.
- H2O + L-cysteate -> ammonium + H+ + pyruvate + sulphite in the cytoplasm. L-cysteate bisulfite-lyase (deaminating) (EC 4.4.1.25), no gene assigned. added after the Biolog update (PR #149); rhea:13441;L-cysteate_S Source | model.S(601,3772) curated (PR #222)

Subsystem: Cysteine and methionine metabolism